filtered-Reactions.tbl (DriesClose/Validation-PaRMMoSaHN): 2-methyl-branched fatty acid beta-oxidation
Organism: an organism or community that the file does not name
19 reactions and 2 genes.

1. Succinyl-CoA:acetyl-CoA C-acyltransferase, EC 2.3.1.9, 2.3.1.16
   CoA + 3-Oxoadipyl-CoA -> Acetyl-CoA + Succinyl-CoA  (cytosol)
   Genes: MAHDIM_08525 or MAHDIM_10125

2. acetyl-CoA:propanoyl-CoA 2-C-acetyltransferase, EC 2.3.1.9, 2.3.1.16
   Acetyl-CoA + Propionyl-CoA <-> CoA + 2-Methylacetoacetyl-CoA  (cytosol)
   Genes: MAHDIM_08525 or MAHDIM_10125

3. butanoyl-CoA:acetyl-CoA C-butanoyltransferase, EC 2.3.1.9, 2.3.1.16
   Acetyl-CoA + Butyryl-CoA <-> CoA + 3-Oxohexanoyl-CoA  (cytosol)
   Genes: MAHDIM_08525 or MAHDIM_10125

4. Octanoyl-CoA:acetyl-CoA C-acyltransferase, EC 2.3.1.9, 2.3.1.16
   Acetyl-CoA + Octanoyl-CoA <-> CoA + 3-Oxodecanoyl-CoA  (cytosol)
   Genes: MAHDIM_08525 or MAHDIM_10125

5. myristoyl-CoA:acetylCoA C-myristoyltransferase, EC 2.3.1.9, 2.3.1.16
   Acetyl-CoA + Myristoyl-CoA <-> CoA + 3-Oxopalmitoyl-CoA  (cytosol)
   Genes: MAHDIM_08525 or MAHDIM_10125

6. Decanoyl-CoA:acetyl-CoA C-acyltransferase, EC 2.3.1.9, 2.3.1.16
   Acetyl-CoA + Decanoyl-CoA <-> CoA + 3-Oxododecanoyl-CoA  (cytosol)
   Genes: MAHDIM_08525 or MAHDIM_10125

7. Hexanoyl-CoA:acetyl-CoA C-acyltransferase, EC 2.3.1.9, 2.3.1.16
   Acetyl-CoA + Hexanoyl-CoA <-> CoA + 3-Oxooctanoyl-CoA  (cytosol)
   Genes: MAHDIM_08525 or MAHDIM_10125

8. rxn03796, EC 2.3.1.9, 2.3.1.16
   CoA + Benzoyl acetyl-CoA <-> H+ + Acetyl-CoA + Benzoyl-CoA  (cytosol)
   Genes: MAHDIM_08525 or MAHDIM_10125

9. Acyl-CoA:acetyl-CoA C-acyltransferase, EC 2.3.1.9, 2.3.1.16
   Acetyl-CoA + Acyl-CoA <-> CoA + 3-Oxoacyl-CoA  (cytosol)
   Genes: MAHDIM_08525 or MAHDIM_10125

10. Lauroyl-CoA:acetyl-CoA C-acyltransferase, EC 2.3.1.9, 2.3.1.16
   Acetyl-CoA + Lauroyl-CoA <-> CoA + 3-Oxotetradecanoyl-CoA  (cytosol)
   Genes: MAHDIM_08525 or MAHDIM_10125

11. rxn07681, EC 2.3.1.9, 2.3.1.16
   Acetyl-CoA + OPC6-CoA <-> CoA + 3-Oxo-OPC8-CoA  (cytosol)
   Genes: MAHDIM_08525 or MAHDIM_10125

12. rxn07685, EC 2.3.1.9, 2.3.1.16
   Acetyl-CoA + OPC4-CoA <-> CoA + 3-Oxo-OPC6-CoA  (cytosol)
   Genes: MAHDIM_08525 or MAHDIM_10125

13. rxn07689, EC 2.3.1.9, 2.3.1.16
   Acetyl-CoA + (+)-7-Isojasmonic acid CoA <-> CoA + 3-Oxo-OPC4-CoA  (cytosol)
   Genes: MAHDIM_08525 or MAHDIM_10125

14. rxn07727, EC 2.3.1.9, 2.3.1.16
   Acetyl-CoA + (4Z,7Z,10Z,13Z,16Z,19Z)-Docosahexaenoyl-CoA <-> CoA + (6Z,9Z,12Z,15Z,18Z,21Z)-3-Oxotetracosahexa-6,9,12,15,18,21-enoyl-CoA  (cytosol)
   Genes: MAHDIM_08525 or MAHDIM_10125

15. rxn07743, EC 2.3.1.9, 2.3.1.16
   Acetyl-CoA + (4Z,7Z,10Z,13Z,16Z)-Docosapentaenoyl-CoA <-> CoA + (6Z,9Z,12Z,15Z,18Z)-3-Oxotetracosapenta-6,9,12,15,18-enoyl-CoA  (cytosol)
   Genes: MAHDIM_08525 or MAHDIM_10125

16. 7-methyl-3-oxo-6-octenoyl-CoA:acetyl-CoA C-acyltransferase, EC 2.3.1.9, 2.3.1.16
   CoA + 7-Methyl-3-oxo-6-octenoyl-CoA <-> Acetyl-CoA + 5-Methylhex-4-enoyl-CoA  (cytosol)
   Genes: MAHDIM_08525 or MAHDIM_10125

17. 3-methylcrotonyl-CoA:acetyl-CoA C-acyltransferase, EC 2.3.1.9, 2.3.1.16
   CoA + 5-Methyl-3-oxo-4-hexenoyl-CoA <-> H+ + Acetyl-CoA + Dimethylacryloyl-CoA  (cytosol)
   Genes: MAHDIM_08525 or MAHDIM_10125

18. acetyl-CoA C-acyltransferase, putative / 3-ketoacyl-CoA thiolase, putative, EC 2.3.1.9, 2.3.1.16
   CoA + 3alpha,7alpha-Dihydroxy-5beta-24-oxocholestanoyl-CoA -> Propionyl-CoA + Chenodeoxyglycocholoyl-CoA  (cytosol)
   Genes: MAHDIM_08525 or MAHDIM_10125

19. 3-ketoacyl-CoA thiolase, EC 2.3.1.9, 2.3.1.16
   CoA + 3-Oxostearoyl-CoA -> H+ + Acetyl-CoA + Palmitoyl-CoA  (cytosol)
   Genes: MAHDIM_08525 or MAHDIM_10125

Genes: MAHDIM_08525, MAHDIM_10125